One subsystem of 1720194.0 (lanl/friendlyNets), a genome-scale metabolic model of Clostridium sp. AT4: 5 reactions and 9 genes.
The model file names no subsystems; reactions are grouped by the subsystem or pathway that their identifiers have in BiGG, VMH, KEGG or MetaCyc, so a group may be only a fragment of its pathway.

1. methanol:NAD+ oxidoreductase, EC 1.1.1.244
   Methanol + NAD => NADH + Formaldehyde + H+  (cytosol)

2. S-(hydroxymethyl)glutathione synthase, EC 4.4.1.22
   Formaldehyde + GSH <=> S-(Hydroxymethyl)glutathione  (cytosol)

3. ATP:D-fructose-6-phosphate 1-phosphotransferase, EC 2.7.1.11
   D-fructose-6-phosphate + ATP => D-fructose-1,6-bisphosphate + ADP + H+  (cytosol)
   Genes: WP_066549219.1 or WP_066549005.1 or WP_066547540.1 or WP_066542978.1

4. D-Fructose-1,6-bisphosphate 1-phosphohydrolase, EC 3.1.3.11
   H2O + D-fructose-1,6-bisphosphate => Phosphate + D-fructose-6-phosphate  (cytosol)
   Genes: WP_066548155.1 or WP_066544558.1

5. D-fructose-1,6-bisphosphate D-glyceraldehyde-3-phosphate-lyase (glycerone-phosphate-forming), EC 4.1.2.13
   D-fructose-1,6-bisphosphate <=> Glycerone-phosphate + Glyceraldehyde3-phosphate  (cytosol)
   Genes: WP_066549211.1 or WP_066550414.1 or WP_066543128.1

Genes: WP_066549219.1, WP_066549005.1, WP_066547540.1, WP_066542978.1, WP_066548155.1, WP_066544558.1, WP_066549211.1, WP_066550414.1, WP_066543128.1

Subsystem: Methane metabolism